1544416.3 (emmamglass/ProbioticsAndWomensHealth): Exchange and demand reactions
Organism: Corynebacterium oculi
48 reactions.

Boundary reactions, extracellular, both ways: L-Leucine; L-Histidine; L-Proline; K+; Riboflavin; Fe2+; L-Methionine; Nitrate; Folate; L-Glutamate; Phosphate; Trithionate; BIOT; Pyridoxol; L-Valine; Na+; L-Tryptophan; Ca2+; Sulfate; PAN; Co2+; Inosine; Thyminose; Mg; L-Tyrosine; Cl-; L-Phenylalanine; Thiamin; Deoxyuridine; Mn2+; Nicotinamide; Nitrite; H+; H2O; Menaquinol 8; L-Alanine; L-Arginine; L-Asparagine; L-Aspartate; L-Cysteine; L-Glutamine; Glycine; L-Isoleucine; L-Lysine; L-Serine; L-Threonine; D-Glucose.
Boundary reactions, cytosol, leaves the system: Biomass.